A KEGG organism pathway
Organism: Osmerus eperlanus (European smelt) (Eukaryotes > Animals > Fishes > other Teleostei) (part 1 of 2)
Genes are placed on KEGG's reference pathway by orthology. The organism may not use every step.

Reaction sequence 1 (genes listed for only part of it)
1) Glycine <=> 5-Aminolevulinate. Reaction R00830. No gene is listed for this step.
2) 5-Aminolevulinate <=> Porphobilinogen. 2 5-Aminolevulinate <=> Porphobilinogen + 2 H2O (R00036, EC 4.2.1.24). Catalysed by porphobilinogen synthase: alad (134038660).
3) Porphobilinogen <=> Hydroxymethylbilane. 4 Porphobilinogen + H2O <=> Hydroxymethylbilane + 4 Ammonia (R00084, EC 2.5.1.61). Catalysed by hydroxymethylbilane synthase: hmbsb (134028662), hmbsa (134039208).
4) Hydroxymethylbilane <=> Uroporphyrinogen III. Hydroxymethylbilane <=> Uroporphyrinogen III + H2O (R03165, EC 4.2.1.75). Catalysed by uroporphyrinogen-III synthase: uros (134031435).
5) Uroporphyrinogen III <=> Coproporphyrinogen III. Uroporphyrinogen III <=> Coproporphyrinogen III + 4 CO2 (R03197, EC 4.1.1.37). Catalysed by uroporphyrinogen decarboxylase: urod (134036841).
6) Coproporphyrinogen III <=> Protoporphyrinogen IX. Coproporphyrinogen III + Oxygen <=> Protoporphyrinogen IX + 2 CO2 + 2 H2O (R03220, EC 1.3.3.3). Catalysed by coproporphyrinogen III oxidase: cpox (134012876).
7) Protoporphyrinogen IX <=> Protoporphyrin. Protoporphyrinogen IX + 3 Oxygen <=> Protoporphyrin + 3 Hydrogen peroxide (R03222, EC 1.3.3.4). Catalysed by protoporphyrinogen/coproporphyrinogen III oxidase: ppox (134023432).
8) Protoporphyrin <=> Heme. Protoporphyrin + Fe2+ <=> Heme + 2 H+ (R00310, EC 4.98.1.1). Catalysed by protoporphyrin/coproporphyrin ferrochelatase: fech (134038901).

Reaction sequence 2 (genes listed for only part of it)
1) Acetyl-CoA <=> Acetoacetyl-CoA. 2 Acetyl-CoA <=> CoA + Acetoacetyl-CoA (R00238, EC 2.3.1.16, 2.3.1.9). Catalysed by acetyl-CoA C-acetyltransferase: acat2 (134024535), acat1 (134039169); acetyl-CoA acyltransferase 2: acaa2 (134011986); acetyl-CoA acyltransferase: hadhb (134025085).
2) Acetoacetyl-CoA + Acetyl-CoA <=> (S)-3-Hydroxy-3-methylglutaryl-CoA. (S)-3-Hydroxy-3-methylglutaryl-CoA + CoA <=> Acetyl-CoA + H2O + Acetoacetyl-CoA (R01978, EC 2.3.3.10). Catalysed by hydroxymethylglutaryl-CoA synthase: hmgcs1 (134033558).
3) (S)-3-Hydroxy-3-methylglutaryl-CoA <=> (R)-Mevalonate. Reaction R02082. No gene is listed for this step.
4) (R)-Mevalonate <=> (R)-5-Phosphomevalonate. ATP + (R)-Mevalonate <=> ADP + (R)-5-Phosphomevalonate (R02245, EC 2.7.1.36). Catalysed by mevalonate kinase: mvk (134015218).
5) (R)-5-Phosphomevalonate <=> (R)-5-Diphosphomevalonate. ATP + (R)-5-Phosphomevalonate <=> ADP + (R)-5-Diphosphomevalonate (R03245, EC 2.7.4.2). Catalysed by phosphomevalonate kinase: pmvk (134023099).
6) (R)-5-Diphosphomevalonate <=> Isopentenyl diphosphate. ATP + (R)-5-Diphosphomevalonate <=> ADP + Orthophosphate + Isopentenyl diphosphate + CO2 (R01121, EC 4.1.1.33). Catalysed by diphosphomevalonate decarboxylase: mvda (134027868).
7) Isopentenyl diphosphate <=> Dimethylallyl diphosphate (R01123, EC 5.3.3.2). Catalysed by isopentenyl-diphosphate Delta-isomerase: idi1 (134034782).

Reaction sequence 3
1) Dimethylallyl diphosphate + Isopentenyl diphosphate <=> Geranyl diphosphate. Dimethylallyl diphosphate + Isopentenyl diphosphate <=> Diphosphate + Geranyl diphosphate (R01658, EC 2.5.1.1). Catalysed by farnesyl diphosphate synthase: fdps (134023681); geranylgeranyl diphosphate synthase, type III: ggps1 (134022672).
2) Geranyl diphosphate + Isopentenyl diphosphate <=> trans,trans-Farnesyl diphosphate. Geranyl diphosphate + Isopentenyl diphosphate <=> Diphosphate + trans,trans-Farnesyl diphosphate (R02003, EC 2.5.1.10). Catalysed by farnesyl diphosphate synthase: fdps; geranylgeranyl diphosphate synthase, type III: ggps1.
3) trans,trans-Farnesyl diphosphate + Isopentenyl diphosphate <=> Geranylgeranyl diphosphate. trans,trans-Farnesyl diphosphate + Isopentenyl diphosphate <=> Diphosphate + Geranylgeranyl diphosphate (R02061, EC 2.5.1.29). Catalysed by geranylgeranyl diphosphate synthase, type III: ggps1.

Reaction sequence 4 (genes listed for only part of it)
1) trans,trans-Farnesyl diphosphate <=> Presqualene diphosphate. 2 trans,trans-Farnesyl diphosphate <=> Diphosphate + Presqualene diphosphate (R00702, EC 2.5.1.21). Catalysed by farnesyl-diphosphate farnesyltransferase: fdft1 (134025054).
2) Presqualene diphosphate <=> Squalene. Presqualene diphosphate + NADPH + H+ <=> Diphosphate + Squalene + NADP+ (R02872, EC 2.5.1.21). Catalysed by farnesyl-diphosphate farnesyltransferase: fdft1.
3) Squalene <=> (S)-2,3-Epoxysqualene. Squalene + Oxygen + [Reduced NADPH---hemoprotein reductase] <=> (S)-2,3-Epoxysqualene + [Oxidized NADPH---hemoprotein reductase] + H2O (R02874, EC 1.14.14.17). Catalysed by squalene monooxygenase: sqlea (134023213).
4) (S)-2,3-Epoxysqualene <=> Lanosterol (R03199, EC 5.4.99.7). Catalysed by lanosterol synthase: lss (134017629).
5) Lanosterol <=> 4,4-Dimethyl-5alpha-cholesta-8,14,24-trien-3beta-ol. Lanosterol + 3 [Reduced NADPH---hemoprotein reductase] + 3 Oxygen <=> 4,4-Dimethyl-5alpha-cholesta-8,14,24-trien-3beta-ol + Formate + 3 [Oxidized NADPH---hemoprotein reductase] + 4 H2O (R05640, EC 1.14.14.154). Catalysed by sterol 14alpha-demethylase: cyp51a1 (134040963).
6) 4,4-Dimethyl-5alpha-cholesta-8,14,24-trien-3beta-ol <=> 14-Demethyllanosterol. 14-Demethyllanosterol + NADP+ <=> 4,4-Dimethyl-5alpha-cholesta-8,14,24-trien-3beta-ol + NADPH + H+ (R05639, EC 1.3.1.70). Catalysed by Delta14-sterol reductase: tm7sf2 (134039669); Delta14-sterol reductase (lamin-B receptor): lbr (134025193).
7) 14-Demethyllanosterol <=> 4alpha-Methylzymosterol-4-carboxylate. 14-Demethyllanosterol + 6 Ferrocytochrome b5 + 3 Oxygen + 6 H+ <=> 4alpha-Methylzymosterol-4-carboxylate + 6 Ferricytochrome b5 + 4 H2O (R07509, EC 1.14.18.9). Catalysed by methylsterol monooxygenase: msmo1 (134033271).
8) 4alpha-Methylzymosterol-4-carboxylate <=> 3-Keto-4-methylzymosterol. 4alpha-Methylzymosterol-4-carboxylate + NADP+ <=> 3-Keto-4-methylzymosterol + NADPH + H+ + CO2 (R07494, EC 1.1.1.170). Catalysed by sterol-4alpha-carboxylate 3-dehydrogenase (decarboxylating): nsdhl (134032160).
9) 3-Keto-4-methylzymosterol <=> 4alpha-Methylzymosterol. 3-Keto-4-methylzymosterol + NADPH + H+ <=> 4alpha-Methylzymosterol + NADP+ (R07495, EC 1.1.1.270). Catalysed by 17beta-estradiol 17-dehydrogenase / 3beta-hydroxysteroid 3-dehydrogenase: hsd17b7 (134036860).
10) 4alpha-Methylzymosterol <=> 4alpha-Carboxy-5alpha-cholesta-8,24-dien-3beta-ol. 4alpha-Methylzymosterol + 6 Ferrocytochrome b5 + 3 Oxygen + 6 H+ <=> 4alpha-Carboxy-5alpha-cholesta-8,24-dien-3beta-ol + 6 Ferricytochrome b5 + 4 H2O (R12403, EC 1.14.18.9). Catalysed by methylsterol monooxygenase: msmo1.
11) 4alpha-Carboxy-5alpha-cholesta-8,24-dien-3beta-ol <=> Zymosterone. 4alpha-Carboxy-5alpha-cholesta-8,24-dien-3beta-ol + NADP+ <=> Zymosterone + NADPH + H+ + CO2 (R12404, EC 1.1.1.170). Catalysed by sterol-4alpha-carboxylate 3-dehydrogenase (decarboxylating): nsdhl.
12) Zymosterone <=> Zymosterol. Zymosterone + NADPH + H+ <=> Zymosterol + NADP+ (R12405, EC 1.1.1.270). Catalysed by 17beta-estradiol 17-dehydrogenase / 3beta-hydroxysteroid 3-dehydrogenase: hsd17b7.
13) Zymosterol <=> Fecosterol. Reaction R04427. No gene is listed for this step.
14) Fecosterol => Episterol. Reaction R07497. No gene is listed for this step.
15) Episterol <=> 5-Dehydroepisterol. Episterol + 2 Ferrocytochrome b5 + Oxygen + 2 H+ <=> 5-Dehydroepisterol + 2 Ferricytochrome b5 + 2 H2O (R07491, EC 1.14.19.20). Catalysed by Delta7-sterol 5-desaturase: sc5d (134014089).
16) 5-Dehydroepisterol <=> Ergosta-5,7,22,24(28)-tetraen-3beta-ol. Reaction R07506. No gene is listed for this step.
17) Ergosta-5,7,22,24(28)-tetraen-3beta-ol <=> Ergosterol. Reaction R05641. No gene is listed for this step.
18) Ergosterol => Vitamin D2. Ergosterol + hn <=> Vitamin D2 (R03677). Non-enzymatic.

Reaction sequence 5 (genes listed for only part of it)
1) D-Ribulose 1,5-bisphosphate <=> 2-Phosphoglycolate + 3-Phospho-D-glycerate. Reaction R03140. No gene is listed for this step.
2) 2-Phosphoglycolate <=> Glycolate. 2-Phosphoglycolate + H2O <=> Glycolate + Orthophosphate (R01334, EC 3.1.3.18). Catalysed by phosphoglycolate phosphatase: pgp (134031421).
3) Glycolate + Oxygen <=> Glyoxylate + Hydrogen peroxide (R00475, EC 1.1.3.15). Catalysed by (S)-2-hydroxy-acid oxidase: hao1 (134007503), hao2 (134017696).
4) Hydrogen peroxide <=> Oxygen. 2 Hydrogen peroxide <=> Oxygen + 2 H2O (R00009, EC 1.11.1.6). Catalysed by catalase: cat (134021691).
5) From the product of step 3: Glyoxylate + L-Glutamate <=> 2-Oxoglutarate + Glycine. Glycine + 2-Oxoglutarate <=> Glyoxylate + L-Glutamate (R00372, EC 2.6.1.44). Catalysed by alanine-glyoxylate transaminase / (R)-3-amino-2-methylpropionate-pyruvate transaminase: agxt2 (134033651); alanine-glyoxylate transaminase / serine-glyoxylate transaminase / serine-pyruvate transaminase: agxta (134011110), agxtb (134036340).
  Alternative to step 5: Glyoxylate => Glycine. L-Alanine + Glyoxylate <=> Pyruvate + Glycine (R00369, EC 2.6.1.44). Catalysed by alanine-glyoxylate transaminase / (R)-3-amino-2-methylpropionate-pyruvate transaminase: agxt2; alanine-glyoxylate transaminase / serine-glyoxylate transaminase / serine-pyruvate transaminase: agxta, agxtb.
6) Glycine <=> L-Serine. 5,10-Methylenetetrahydrofolate + Glycine + H2O <=> Tetrahydrofolate + L-Serine (R00945, EC 2.1.2.1). Catalysed by glycine hydroxymethyltransferase: shmt2 (134028669), shmt1 (134039594).
7) L-Serine + Glyoxylate <=> Hydroxypyruvate + Glycine (R00588, EC 2.6.1.45). Catalysed by alanine-glyoxylate transaminase / serine-glyoxylate transaminase / serine-pyruvate transaminase: agxta, agxtb.
8) Hydroxypyruvate <=> D-Glycerate. D-Glycerate + NAD+ <=> Hydroxypyruvate + NADH + H+ (R01388, EC 1.1.1.81). Catalysed by glyoxylate/hydroxypyruvate reductase: grhpra (134032616), grhprb (134033735). Alternatively: D-Glycerate + NADP+ <=> Hydroxypyruvate + NADPH + H+ (R01392, EC 1.1.1.79, 1.1.1.81). Catalysed by glyoxylate/hydroxypyruvate reductase: grhpra, grhprb.
9) D-Glycerate <=> 3-Phospho-D-glycerate. Reaction R01514. No gene is listed for this step.
10) From the product of step 7: Glycine <=> Ammonia. Glycine + Tetrahydrofolate + NAD+ <=> 5,10-Methylenetetrahydrofolate + Ammonia + CO2 + NADH + H+ (R01221, EC 1.4.1.27). Catalysed by glycine cleavage system P protein (glycine dehydrogenase): gldc (134012036); dihydrolipoyl dehydrogenase: dldh (134021269); glycine cleavage system T protein (aminomethyltransferase): amt (134018432); glycine cleavage system H protein: 134021174, gcshb (134027887).

Reaction sequence 6 (genes listed for only part of it)
1) Ammonia <=> L-Glutamine. Reaction R00253. No gene is listed for this step.
2) L-Glutamine <=> Carbamoyl phosphate. 2 ATP + L-Glutamine + HCO3- + H2O <=> 2 ADP + Orthophosphate + L-Glutamate + Carbamoyl phosphate (R00575, EC 6.3.5.5). Catalysed by carbamoyl-phosphate synthase / aspartate carbamoyltransferase / dihydroorotase: cad (134024605).
3) Carbamoyl phosphate <=> L-Citrulline. Carbamoyl phosphate + L-Ornithine <=> Orthophosphate + L-Citrulline (R01398, EC 2.1.3.3). Catalysed by ornithine carbamoyltransferase: otc (134016262).
4) L-Citrulline <=> N-(L-Arginino)succinate. ATP + L-Citrulline + L-Aspartate <=> AMP + Diphosphate + N-(L-Arginino)succinate (R01954, EC 6.3.4.5). Catalysed by argininosuccinate synthase: ass1 (134038706).
5) N-(L-Arginino)succinate <=> L-Arginine. N-(L-Arginino)succinate <=> Fumarate + L-Arginine (R01086, EC 4.3.2.1). Catalysed by argininosuccinate lyase: asl (134039662).
6) L-Arginine <=> CO2 + Ammonia. Reaction R13308. No gene is listed for this step.

Further reactions
  Obtusifoliol <=> 4alpha-Methyl-5alpha-ergosta-8,14,24(28)-trien-3beta-ol. Obtusifoliol + 3 [Reduced NADPH---hemoprotein reductase] + 3 Oxygen <=> 4alpha-Methyl-5alpha-ergosta-8,14,24(28)-trien-3beta-ol + Formate + 3 [Oxidized NADPH---hemoprotein reductase] + 4 H2O (R05731, EC 1.14.14.154). Catalysed by sterol 14alpha-demethylase: cyp51a1.
  4alpha-Methyl-5alpha-ergosta-8,14,24(28)-trien-3beta-ol <=> 4alpha-Methylfecosterol. 4alpha-Methyl-5alpha-ergosta-8,14,24(28)-trien-3beta-ol + NADPH + H+ <=> 4alpha-Methylfecosterol + NADP+ (R07483, EC 1.3.1.70). Catalysed by Delta14-sterol reductase: tm7sf2.
  4alpha-Methylfecosterol <=> 24-Methylenelophenol (R07484, EC 5.3.3.5). Catalysed by cholestenol Delta-isomerase: ebp (134018295).
  Delta7-Avenasterol <=> 5-Dehydroavenasterol. Delta7-Avenasterol + 2 Ferrocytochrome b5 + Oxygen + 2 H+ <=> 5-Dehydroavenasterol + 2 Ferricytochrome b5 + 2 H2O (R07486, EC 1.14.19.20). Catalysed by Delta7-sterol 5-desaturase: sc5d.
  5-Dehydroavenasterol <=> Isofucosterol (R07487, EC 1.3.1.21). Catalysed by 7-dehydrocholesterol reductase: dhcr7 (134027894).
  Isofucosterol <=> beta-Sitosterol. Isofucosterol + NADPH + H+ <=> beta-Sitosterol + NADP+ (R07488, EC 1.3.1.-). Catalysed by Delta24-sterol reductase: dhcr24 (134010910).
  5-Dehydroepisterol <=> 24-Methylenecholesterol (R07492, EC 1.3.1.21). Catalysed by 7-dehydrocholesterol reductase: dhcr7.
  24-Methylenecholesterol <=> Campesterol. 24-Methylenecholesterol + NADPH + H+ <=> Campesterol + NADP+ (R07493, EC 1.3.1.-). Catalysed by Delta24-sterol reductase: dhcr24.
  OPC8-CoA <=> trans-2-Enoyl-OPC8-CoA. OPC8-CoA + FAD <=> trans-2-Enoyl-OPC8-CoA + FADH2 (R07888, EC 1.3.3.6). Catalysed by acyl-CoA oxidase: acox1 (134008818), acox3 (134009519).
  OPC6-CoA <=> trans-2-Enoyl-OPC6-CoA. OPC6-CoA + FAD <=> trans-2-Enoyl-OPC6-CoA + FADH2 (R07892, EC 1.3.3.6). Catalysed by acyl-CoA oxidase: acox1, acox3.
  OPC4-CoA <=> trans-2-Enoyl-OPC4-CoA. OPC4-CoA + FAD <=> trans-2-Enoyl-OPC4-CoA + FADH2 (R07896, EC 1.3.3.6). Catalysed by acyl-CoA oxidase: acox1, acox3.
  3-Methyl-2-oxobutanoic acid <=> L-Valine. L-Valine + 2-Oxoglutarate <=> 3-Methyl-2-oxobutanoic acid + L-Glutamate (R01214, EC 2.6.1.42). Catalysed by branched-chain amino acid aminotransferase: bcat2 (134036297), bcat1 (134037884).
  (S)-3-Methyl-2-oxopentanoic acid <=> L-Isoleucine. L-Isoleucine + 2-Oxoglutarate <=> (S)-3-Methyl-2-oxopentanoic acid + L-Glutamate (R02199, EC 2.6.1.42). Catalysed by branched-chain amino acid aminotransferase: bcat2, bcat1.
  L-Glutamate <=> L-Glutamyl-tRNA(Glu). tRNA(Glu) + L-Glutamate + ATP <=> L-Glutamyl-tRNA(Glu) + Diphosphate + AMP (R05578, EC 6.1.1.17). Catalysed by glutamyl-tRNA synthetase: ears2 (134008467); bifunctional glutamyl/prolyl-tRNA synthetase: eprs1 (134007934).
  alpha-D-Sedoheptulopyranose 7-phosphate <=> 2-epi-5-epi-Valiolone. alpha-D-Sedoheptulopyranose 7-phosphate <=> 2-epi-5-epi-Valiolone + Orthophosphate (R10937, EC 4.2.3.152). Catalysed by 2-epi-5-epi-valiolone synthase: eevs (134022174).
  Riboflavin <=> FMN. ATP + Riboflavin <=> ADP + FMN (R00549, EC 2.7.1.26). Catalysed by riboflavin kinase: rfk (134015166).
  FMN <=> FAD. ATP + FMN <=> Diphosphate + FAD (R00161, EC 2.7.7.2). Catalysed by FAD synthetase: flad1 (134016630).
  4-Hydroxybenzoate + all-trans-Polyprenyl diphosphate <=> 4-Hydroxy-3-polyprenylbenzoate. all-trans-Polyprenyl diphosphate + 4-Hydroxybenzoate <=> 4-Hydroxy-3-polyprenylbenzoate + Diphosphate (R05000, EC 2.5.1.39). Catalysed by 4-hydroxybenzoate polyprenyltransferase: coq2 (134011876).
  2-Methoxy-6-all-trans-polyprenyl-1,4-benzoquinol <=> 5-Methoxy-2-methyl-3-(all-trans-polyprenyl)benzene-1,4-diol. S-Adenosyl-L-methionine + 2-Methoxy-6-all-trans-polyprenyl-1,4-benzoquinol <=> S-Adenosyl-L-homocysteine + 5-Methoxy-2-methyl-3-(all-trans-polyprenyl)benzene-1,4-diol (R09737, EC 2.1.1.201). Catalysed by 2-methoxy-6-polyprenyl-1,4-benzoquinol methylase: coq5 (134011868).
  D-Fructose 6-phosphate <=> D-Mannose 6-phosphate. D-Mannose 6-phosphate <=> D-Fructose 6-phosphate (R00772, EC 5.3.1.8). Catalysed by mannose-6-phosphate isomerase: mpi (134020705).
  D-Mannose 6-phosphate <=> D-Mannose 1-phosphate (R01818, EC 5.4.2.8). Catalysed by phosphomannomutase: pmm2 (134034000), pmm1 (134035105).
  D-Mannose 1-phosphate <=> GDP-mannose. GTP + D-Mannose 1-phosphate <=> Diphosphate + GDP-mannose (R00885, EC 2.7.7.13). Catalysed by mannose-1-phosphate guanylyltransferase: gmppaa (134017577), gmppb (134027833).
  L-Galactose <=> L-Galactono-1,4-lactone. L-Galactose + NAD+ <=> L-Galactono-1,4-lactone + NADH + H+ (R07675, EC 1.1.1.122). Catalysed by D-threo-aldose 1-dehydrogenase: hsd17b14 (134036466).
  L-Methionine <=> S-Adenosyl-L-methionine. Orthophosphate + Diphosphate + S-Adenosyl-L-methionine <=> ATP + L-Methionine + H2O (R00177, EC 2.5.1.6). Catalysed by S-adenosylmethionine synthetase: mat2ab (134012167), mat2b (134013942), mat1a (134022099), 134031414, mat2al (134038899).
  L-Tryptophan <=> Tryptamine. L-Tryptophan <=> Tryptamine + CO2 (R00685, EC 4.1.1.105, 4.1.1.28). Catalysed by aromatic-L-amino-acid/L-tryptophan decarboxylase: ddc (134024082).
  Citrate <=> cis-Aconitate. Citrate <=> cis-Aconitate + H2O (R01325, EC 4.2.1.3). Catalysed by aconitate hydratase: aco1 (134009552), aco2 (134030810), 134034727.
  cis-Aconitate <=> Isocitrate. Isocitrate <=> cis-Aconitate + H2O (R01900, EC 4.2.1.3). Catalysed by aconitate hydratase: aco1, aco2, 134034727.
  (S)-Malate <=> Oxaloacetate. (S)-Malate + NAD+ <=> Oxaloacetate + NADH + H+ (R00342, EC 1.1.1.37). Catalysed by malate dehydrogenase: 134008661, mdh1ab (134022160); malate dehydrogenase: mdh2 (134039562).
  Amylose <=> Starch (R02110, EC 2.4.1.18). Catalysed by 1,4-alpha-glucan branching enzyme: 134018342.
  L-Aspartate <=> beta-Alanine. L-Aspartate <=> beta-Alanine + CO2 (R00489, EC 4.1.1.15). Catalysed by glutamate decarboxylase: gad1a (134017803), gad2 (134034764), gad1b (134036148), gad3 (134036669).
  Phenylpyruvate <=> L-Phenylalanine. L-Phenylalanine + 2-Oxoglutarate <=> Phenylpyruvate + L-Glutamate (R00694, EC 2.6.1.1, 2.6.1.5). Catalysed by tyrosine aminotransferase: tat (134020888); aspartate aminotransferase, cytoplasmic: got1l1 (134011916), 134016342, got1 (134021975); aspartate aminotransferase, mitochondrial: 134027867.
  24-Methylenecholesterol <=> 24-epi-Campesterol. 24-Methylenecholesterol + NADPH + H+ <=> 24-epi-Campesterol + NADP+ (R11096, EC 1.3.1.-). Catalysed by Delta24-sterol reductase: dhcr24.
  trans,trans-Farnesyl diphosphate <=> ditrans,polycis-Polyprenyl diphosphate. trans,trans-Farnesyl diphosphate + n Isopentenyl diphosphate <=> ditrans,polycis-Polyprenyl diphosphate + n Diphosphate (R05556, EC 2.5.1.87). Catalysed by ditrans,polycis-polyprenyl diphosphate synthase: dhdds (134024049); dehydrodolichyl diphosphate syntase complex subunit NUS1: nus1 (134024877).
  trans,trans-Farnesyl diphosphate <=> all-trans-Decaprenyl diphosphate. trans,trans-Farnesyl diphosphate + 7 Isopentenyl diphosphate <=> all-trans-Decaprenyl diphosphate + 7 Diphosphate (R09249, EC 2.5.1.91). Catalysed by decaprenyl-diphosphate synthase subunit 1: pdss1 (134034766); decaprenyl-diphosphate synthase subunit 2: pdss2 (134026862).
  trans,trans-Farnesyl diphosphate <=> S-Farnesyl protein. trans,trans-Farnesyl diphosphate + Protein-cysteine <=> S-Farnesyl protein + Diphosphate (R09844, EC 2.5.1.58). Catalysed by protein farnesyltransferase subunit beta: fntb (134024574); protein farnesyltransferase/geranylgeranyltransferase type-1 subunit alpha: fnta (134032767).
  S-Farnesyl protein <=> Protein C-terminal S-farnesyl-L-cysteine. S-Farnesyl protein + H2O <=> Protein C-terminal S-farnesyl-L-cysteine + Peptide (R09845, EC 3.4.24.84). Catalysed by STE24 endopeptidase: zmpste24 (134026832); intramembrane prenyl-peptidase: rce1a (134009654).
  Protein C-terminal S-farnesyl-L-cysteine <=> Protein C-terminal S-farnesyl-L-cysteine methyl ester. S-Adenosyl-L-methionine + Protein C-terminal S-farnesyl-L-cysteine <=> S-Adenosyl-L-homocysteine + Protein C-terminal S-farnesyl-L-cysteine methyl ester (R04496, EC 2.1.1.100). Catalysed by protein-S-isoprenylcysteine O-methyltransferase: icmt (134019094).
  Farnesylcysteine <=> 2-trans,6-trans-Farnesal. Farnesylcysteine + Oxygen + H2O <=> 2-trans,6-trans-Farnesal + L-Cysteine + Hydrogen peroxide (R09562, EC 1.8.3.5, 1.8.3.6). Catalysed by prenylcysteine oxidase / farnesylcysteine lyase: pcyox1 (134034111).
  Lanosterol <=> 4,4-Dimethyl-5alpha-cholesta-8,14,24-trien-3beta-ol. Lanosterol + 6 Reduced ferredoxin + 6 H+ + 3 Oxygen <=> 4,4-Dimethyl-5alpha-cholesta-8,14,24-trien-3beta-ol + Formate + 6 Oxidized ferredoxin + 4 H2O (R12323, EC 1.14.15.36). Catalysed by sterol 14alpha-demethylase: cyp51a1.
  Zymosterol <=> 5alpha-Cholest-8-en-3beta-ol. Zymosterol + NADPH + H+ <=> 5alpha-Cholest-8-en-3beta-ol + NADP+ (R07498, EC 1.3.1.72). Catalysed by Delta24-sterol reductase: dhcr24.
  Acyl-carrier protein + Malonyl-CoA <=> Malonyl-[acyl-carrier protein]. Malonyl-CoA + Acyl-carrier protein <=> CoA + Malonyl-[acyl-carrier protein] (R01626, EC 2.3.1.39). Catalysed by [acyl-carrier-protein] S-malonyltransferase: mcat (134037781).
  Acetyl-CoA + Oxaloacetate <=> Citrate. ATP + Citrate + CoA <=> ADP + Orthophosphate + Acetyl-CoA + Oxaloacetate (R00352, EC 2.3.3.8). Catalysed by ATP citrate (pro-S)-lyase: aclyb (134030958), aclya (134034184).
  Acetyl-CoA <=> Malonyl-CoA. ATP + Acetyl-CoA + HCO3- <=> ADP + Orthophosphate + Malonyl-CoA (R00742, EC 6.4.1.2). Catalysed by acetyl-CoA carboxylase / biotin carboxylase 2: acacb (134015382); acetyl-CoA carboxylase / biotin carboxylase 1: acaca (134039780).
  Acetaldehyde <=> Acetate. Acetaldehyde + NAD+ + H2O <=> Acetate + NADH + H+ (R00710, EC 1.2.1.3). Catalysed by aldehyde dehydrogenase (NAD+): aldh16a1 (134009054), 134023437, 134029259, 134029494, aldh3a2b (134039728); aldehyde dehydrogenase family 9 member A1: 134012841, aldh9a1b (134036045); aldehyde dehydrogenase family 7 member A1: aldh7a1 (134038452).
  Acetate <=> Acetyl-CoA. ATP + Acetate + CoA <=> AMP + Diphosphate + Acetyl-CoA (R00235, EC 6.2.1.1). Catalysed by acetyl-CoA synthetase: acss2 (134018440), acss1 (134022258), 134025430, acss2l (134036813).
  Propanoyl-CoA + Acetyl-CoA <=> 2-Methylacetoacetyl-CoA. Propanoyl-CoA + Acetyl-CoA <=> CoA + 2-Methylacetoacetyl-CoA (R00927, EC 2.3.1.16). Catalysed by acetyl-CoA acyltransferase 2: acaa2; acetyl-CoA acyltransferase: hadhb.
  cis-beta-D-Glucosyl-2-hydroxycinnamate <=> cis-2-Hydroxycinnamate. cis-beta-D-Glucosyl-2-hydroxycinnamate + H2O <=> cis-2-Hydroxycinnamate + D-Glucose (R04998, EC 3.2.1.21). Catalysed by beta-glucosidase: gba3 (134009709).
  Acetaldehyde <=> Acetate. Acetaldehyde + NADP+ + H2O <=> Acetate + NADPH + H+ (R00711, EC 1.2.1.5). Catalysed by aldehyde dehydrogenase (NAD(P)+): aldh3b1 (134011734), aldh3b4 (134015304).
  Very-long-chain acyl-CoA + Malonyl-CoA <=> Very-long-chain 3-oxoacyl-CoA. Very-long-chain acyl-CoA + Malonyl-CoA <=> Very-long-chain 3-oxoacyl-CoA + CO2 + CoA (R10825, EC 2.3.1.199). Catalysed by elongation of very long chain fatty acids protein 6: 134022245, 134031042; elongation of very long chain fatty acids protein 5: elovl5 (134022059); elongation of very long chain fatty acids protein 4: elovl8b (134012796), elovl4a (134022959), elovl4b (134024604), elovl8a (134036953); elongation of very long chain fatty acids protein 7: elovl7a (134015035).
  Malonyl-CoA <=> Dodecanoyl-[acyl-carrier protein]. Malonyl-CoA + Acetyl-CoA <=> Dodecanoyl-[acyl-carrier protein] (R11671). Catalysed by [acyl-carrier-protein] S-malonyltransferase: mcat.
  4-Hydroxybenzoate + all-trans-Nonaprenyl diphosphate <=> 3-Nonaprenyl-4-hydroxybenzoate. all-trans-Nonaprenyl diphosphate + 4-Hydroxybenzoate <=> Diphosphate + 3-Nonaprenyl-4-hydroxybenzoate (R07273, EC 2.5.1.39). Catalysed by 4-hydroxybenzoate polyprenyltransferase: coq2.
  (9Z,12Z,15Z)-Octadecatrienoic acid <=> Stearidonic acid. (9Z,12Z,15Z)-Octadecatrienoic acid + Reduced acceptor + Oxygen <=> Stearidonic acid + Acceptor + 2 H2O (R07861, EC 1.14.19.-). Catalysed by acyl-CoA 6-desaturase (Delta-6 desaturase): fads2 (134021523).
  L-Aspartate <=> Oxaloacetate. L-Aspartate + 2-Oxoglutarate <=> Oxaloacetate + L-Glutamate (R00355, EC 2.6.1.1). Catalysed by aspartate aminotransferase, cytoplasmic: got1l1, 134016342, got1; aspartate aminotransferase, mitochondrial: 134027867.
  Pyruvate <=> Phosphoenolpyruvate. ATP + Pyruvate <=> ADP + Phosphoenolpyruvate (R00200, EC 2.7.1.40). Catalysed by pyruvate kinase: 134021537, pklr (134023660), pkma (134028461).
  Pyruvate <=> Acetyl-CoA. Pyruvate + CoA + NAD+ <=> Acetyl-CoA + CO2 + NADH + H+ (R00209, EC 1.2.1.104). Catalysed by pyruvate dehydrogenase E1 component subunit alpha: 134035111; pyruvate dehydrogenase E1 component subunit beta: pdhb (134020150); dihydrolipoyl dehydrogenase: dldh; pyruvate dehydrogenase E2 component (dihydrolipoyllysine-residue acetyltransferase): dlat (134039961).
  Oxaloacetate <=> Phosphoenolpyruvate. GTP + Oxaloacetate <=> GDP + Phosphoenolpyruvate + CO2 (R00431, EC 4.1.1.32). Catalysed by phosphoenolpyruvate carboxykinase (GTP): pck1 (134028007), pck2 (134034823).
  Oxaloacetate <=> Phosphoenolpyruvate. ITP + Oxaloacetate <=> IDP + Phosphoenolpyruvate + CO2 (R00726, EC 4.1.1.32). Catalysed by phosphoenolpyruvate carboxykinase (GTP): pck1, pck2.
  Sinapyl alcohol <=> Syringyl lignin (R03919, EC 1.11.1.7). Catalysed by peroxiredoxin 6: prdx6 (134011074), 134036107.
  3,4-Dihydroxy-L-phenylalanine <=> Dopamine. 3,4-Dihydroxy-L-phenylalanine <=> Dopamine + CO2 (R02080, EC 4.1.1.28). Catalysed by aromatic-L-amino-acid/L-tryptophan decarboxylase: ddc.
  Dopamine <=> 3,4-Dihydroxyphenylacetaldehyde. Dopamine + H2O + Oxygen <=> 3,4-Dihydroxyphenylacetaldehyde + Ammonia + Hydrogen peroxide (R04300, EC 1.4.3.21, 1.4.3.4). Catalysed by monoamine oxidase: maoa (134017470), si:ch211-127i16.2 (134039053); primary-amine oxidase: aoc2 (134009119).
  L-Tyrosine <=> 3-(4-Hydroxyphenyl)pyruvate. L-Tyrosine + H2O + Oxygen <=> 3-(4-Hydroxyphenyl)pyruvate + Ammonia + Hydrogen peroxide (R00729, EC 1.4.3.2). Catalysed by L-amino-acid oxidase: il4i1 (134028718).
  L-Tyrosine <=> 3,4-Dihydroxy-L-phenylalanine. L-Tyrosine + Oxygen <=> 3,4-Dihydroxy-L-phenylalanine + H2O (R00731, EC 1.14.18.1). Catalysed by tyrosinase: tyr (134029519), 134039181.
  L-Tyrosine <=> 3-(4-Hydroxyphenyl)pyruvate. L-Tyrosine + 2-Oxoglutarate <=> 3-(4-Hydroxyphenyl)pyruvate + L-Glutamate (R00734, EC 2.6.1.1, 2.6.1.5). Catalysed by tyrosine aminotransferase: tat; aspartate aminotransferase, cytoplasmic: got1l1, 134016342, got1; aspartate aminotransferase, mitochondrial: 134027867.
  L-Tyrosine <=> Tyramine. L-Tyrosine <=> Tyramine + CO2 (R00736, EC 4.1.1.28). Catalysed by aromatic-L-amino-acid/L-tryptophan decarboxylase: ddc.
  Tyramine <=> Dopamine. Tyramine + Oxygen + NADH + H+ <=> Dopamine + NAD+ + H2O (R02383, EC 1.14.18.1). Catalysed by tyrosinase: tyr, 134039181.
  L-Tyrosine <=> 3,4-Dihydroxy-L-phenylalanine. L-Tyrosine + Tetrahydrobiopterin + Oxygen <=> 3,4-Dihydroxy-L-phenylalanine + 4a-Hydroxytetrahydrobiopterin (R07212, EC 1.14.16.2). Catalysed by tyrosine 3-monooxygenase: th (134020581), th2 (134037641).
  Coniferyl alcohol <=> Guaiacyl lignin (R02596, EC 1.11.1.7). Catalysed by peroxiredoxin 6: prdx6, 134036107.
  4-Coumaryl alcohol <=> p-Hydroxyphenyl lignin (R04007, EC 1.11.1.7). Catalysed by peroxiredoxin 6: prdx6, 134036107.
  Menaquinol <=> 2,3-Epoxymenaquinone. 2,3-Epoxymenaquinone + Gla protein + H2O <=> Menaquinol + Gla protein precursor + CO2 + Oxygen (R09991, EC 4.1.1.90). Catalysed by vitamin K-dependent gamma-carboxylase: ggcx (134034110).
  Menaquinone <=> 2,3-Epoxymenaquinone. 2,3-Epoxymenaquinone + Dithiothreitol <=> Menaquinone + Oxidized dithiothreitol + H2O (R09992, EC 1.17.4.4). Catalysed by vitamin-K-epoxide reductase (warfarin-sensitive): vkorc1 (134030881), vkorc1l1 (134040131).
  Phylloquinone <=> Vitamin K1 epoxide. Phylloquinone + Oxidized dithiothreitol + H2O <=> Vitamin K1 epoxide + Dithiothreitol (R03511, EC 1.17.4.4). Catalysed by vitamin-K-epoxide reductase (warfarin-sensitive): vkorc1, vkorc1l1.
  Phylloquinol <=> Vitamin K1 epoxide. Gla protein + Vitamin K1 epoxide + H2O <=> Gla protein precursor + Phylloquinol + CO2 + Oxygen (R05144, EC 4.1.1.90). Catalysed by vitamin K-dependent gamma-carboxylase: ggcx.
  L-Histidine <=> Histamine. L-Histidine <=> Histamine + CO2 (R01167, EC 4.1.1.22). Catalysed by histidine decarboxylase: hdc (134027919).
  2-Oxoglutarate <=> Succinyl-CoA. 2-Oxoglutarate + CoA + NAD+ <=> Succinyl-CoA + CO2 + NADH + H+ (R08549, EC 1.2.1.105). Catalysed by 2-oxoglutarate dehydrogenase E1 component: ogdha (134015358), ogdhl (134022119), ogdhb (134038873); dihydrolipoyl dehydrogenase: dldh; 2-oxoglutarate dehydrogenase E2 component (dihydrolipoamide succinyltransferase): 134024889, dlst (134026939).
  L-Glutamate <=> L-Glutamyl 5-phosphate. ATP + L-Glutamate <=> ADP + L-Glutamyl 5-phosphate (R00239, EC 2.7.2.11). Catalysed by delta-1-pyrroline-5-carboxylate synthetase: aldh18a1 (134022702).
  L-Glutamate <=> N-Acetyl-L-glutamate. Acetyl-CoA + L-Glutamate <=> CoA + N-Acetyl-L-glutamate (R00259, EC 2.3.1.1). Catalysed by N-acetylglutamate synthase: nags (134015399).
  Uroporphyrinogen I <=> Coproporphyrinogen I. Uroporphyrinogen I <=> Coproporphyrinogen I + 4 CO2 (R04972, EC 4.1.1.37). Catalysed by uroporphyrinogen decarboxylase: urod.
  Coproporphyrinogen III <=> Coproporphyrin III. Coproporphyrinogen III + 3 Oxygen <=> Coproporphyrin III + 3 Hydrogen peroxide (R04178, EC 1.3.3.15). Catalysed by protoporphyrinogen/coproporphyrinogen III oxidase: ppox.
  Heme <=> Biliverdin. Heme + 3 [Reduced NADPH---hemoprotein reductase] + 3 Oxygen <=> Biliverdin + CO + Fe2+ + 3 [Oxidized NADPH---hemoprotein reductase] + 3 H2O (R00311, EC 1.14.14.18). Catalysed by heme oxygenase 1: hmox1a (134008863).
  Heme <=> Heme O. Heme + H2O + trans,trans-Farnesyl diphosphate <=> Heme O + Diphosphate (R07411, EC 2.5.1.141). Catalysed by heme o synthase: cox10 (134031622).
  Heme O <=> Heme A. Heme O + H2O + 2 Acceptor <=> Heme A + 2 Reduced acceptor (R07412, EC 1.17.99.9). Catalysed by heme a synthase: cox15 (134021984).
  3-Phospho-D-glycerate <=> 3-Phospho-D-glyceroyl phosphate. ATP + 3-Phospho-D-glycerate <=> ADP + 3-Phospho-D-glyceroyl phosphate (R01512, EC 2.7.2.3). Catalysed by phosphoglycerate kinase: pgk1 (134013857).
  3-Phospho-D-glycerate <=> 3-Phosphonooxypyruvate. 3-Phospho-D-glycerate + NAD+ <=> 3-Phosphonooxypyruvate + NADH + H+ (R01513, EC 1.1.1.95). Catalysed by D-3-phosphoglycerate dehydrogenase / 2-oxoglutarate reductase: phgdh (134017823).
  L-Serine <=> Pyruvate. L-Serine <=> Pyruvate + Ammonia (R00220, EC 4.3.1.17, 4.3.1.19). Catalysed by threonine dehydratase: 134022385; L-serine/L-threonine ammonia-lyase: 134012179, sdsl (134026208).
  L-Serine <=> O-Phospho-L-serine. O-Phospho-L-serine + H2O <=> L-Serine + Orthophosphate (R00582, EC 3.1.3.3). Catalysed by phosphoserine phosphatase: psph (134028772).
  O-Phospho-L-serine <=> 3-Phosphonooxypyruvate. O-Phospho-L-serine + 2-Oxoglutarate <=> 3-Phosphonooxypyruvate + L-Glutamate (R04173, EC 2.6.1.52). Catalysed by phosphoserine aminotransferase: psat1 (134012170).
  L-Serine <=> L-Cysteine. L-Serine + Hydrogen sulfide <=> L-Cysteine + H2O (R00891, EC 4.2.1.22). Catalysed by cystathionine beta-synthase: cbsa (134007654), cbsb (134017478).
  L-Serine <=> L-Cystathionine. L-Serine + L-Homocysteine <=> L-Cystathionine + H2O (R01290, EC 4.2.1.22). Catalysed by cystathionine beta-synthase: cbsa, cbsb.
  L-Cystathionine <=> L-Cysteine. L-Cystathionine + H2O <=> L-Cysteine + Ammonia + 2-Oxobutanoate (R01001, EC 4.4.1.1). Catalysed by cystathionine gamma-lyase: 134012855.
  L-Cystathionine <=> L-Homocysteine. L-Cystathionine + H2O <=> L-Homocysteine + Ammonia + Pyruvate (R01286, EC 4.4.1.13). Catalysed by kynurenine---oxoglutarate transaminase / cysteine-S-conjugate beta-lyase / glutamine---phenylpyruvate transaminase: 134012648, kyat1 (134034288).
  L-Homocysteine <=> L-Methionine. 5-Methyltetrahydrofolate + L-Homocysteine <=> Tetrahydrofolate + L-Methionine (R00946, EC 2.1.1.13). Catalysed by 5-methyltetrahydrofolate--homocysteine methyltransferase: mtr (134031174).
  2-Oxo-5-methylthiopentanoic acid <=> Homomethionine. 2-Oxo-5-methylthiopentanoic acid + L-Amino acid <=> Homomethionine + 2-Oxo acid (R08622, EC 2.6.1.-). Catalysed by branched-chain amino acid aminotransferase: bcat2, bcat1.
  L-Homocysteine <=> L-Methionine. Betaine + L-Homocysteine <=> N,N-Dimethylglycine + L-Methionine (R02821, EC 2.1.1.5). Catalysed by betaine-homocysteine S-methyltransferase: 134011943, bhmt (134038755).
  L-Homocysteine <=> L-Methionine. S-Methyl-L-methionine + L-Homocysteine <=> 2 L-Methionine (R11063, EC 2.1.1.10). Catalysed by homocysteine S-methyltransferase: zgc:172121 (134011211).
  D-Glycerate <=> 2-Phospho-D-glycerate. D-Glycerate + ATP <=> 2-Phospho-D-glycerate + ADP (R08572, EC 2.7.1.165). Catalysed by glycerate 2-kinase: glyctk (134018786).
  2-Phospho-D-glycerate <=> Phosphoenolpyruvate. 2-Phospho-D-glycerate <=> Phosphoenolpyruvate + H2O (R00658, EC 4.2.1.11). Catalysed by enolase 1/2/3: eno1a (134019226), 134023601, eno1b (134026456); enolase 4: eno4 (134022215).
  2-Phospho-D-glycerate <=> 3-Phospho-D-glycerate (R01518, EC 5.4.2.11). Catalysed by 2,3-bisphosphoglycerate-dependent phosphoglycerate mutase: pgam1b (134016488), 134022084, pgam2 (134038814); bisphosphoglycerate/phosphoglycerate mutase: bpgm (134021384).
  Ammonia <=> L-Glutamine. L-Glutamine + H2O <=> L-Glutamate + Ammonia (R00256, EC 3.5.1.2, 6.3.5.5). Catalysed by glutaminase: glsa (134007549), 134018926, gls2b (134027504); carbamoyl-phosphate synthase / aspartate carbamoyltransferase / dihydroorotase: cad.
  L-Proline <=> (S)-1-Pyrroline-5-carboxylate. L-Proline + NAD+ <=> (S)-1-Pyrroline-5-carboxylate + NADH + H+ (R01248, EC 1.5.1.2). Catalysed by pyrroline-5-carboxylate reductase: pycr1a (134008339), pycr3 (134012667), 134016097.
  L-Proline <=> (S)-1-Pyrroline-5-carboxylate. L-Proline + NADP+ <=> (S)-1-Pyrroline-5-carboxylate + NADPH + H+ (R01251, EC 1.5.1.2). Catalysed by pyrroline-5-carboxylate reductase: pycr1a, pycr3, 134016097.
  L-Proline <=> (S)-1-Pyrroline-5-carboxylate. L-Proline + Quinone <=> (S)-1-Pyrroline-5-carboxylate + Hydroquinone (R01253, EC 1.5.5.2). Catalysed by proline dehydrogenase: prodhb (134012008), prodha (134033682).
  ADP <=> ATP. ATP + H2O <=> ADP + Orthophosphate (R00086, EC 3.6.1.15, 3.6.1.5, 3.6.1.-). Catalysed by adenosinetriphosphatase: 134015362, entpd2b (134034346); apyrase: entpd3 (134023240), entpd8 (134026280), entpd1 (134030955); nucleoside-triphosphatase: ntpcr (134022685).
  ATP + 1-Acylglycerol <=> ADP + 1-Acyl-sn-glycerol 3-phosphate (R02757, EC 2.7.1.94). Catalysed by acylglycerol kinase: agk (134020818).
  Links 1-Acylglycerol and Glycerol. 1-Acylglycerol + H2O <=> Glycerol + Fatty acid (R01351, EC 3.1.1.23). Catalysed by acylglycerol lipase: mgll (134018430).
  Links D-Glyceraldehyde and D-Glycerate. D-Glyceraldehyde + NAD+ + H2O <=> D-Glycerate + NADH + H+ (R01752, EC 1.2.1.3). Catalysed by aldehyde dehydrogenase (NAD+): aldh16a1, 134023437, 134029259, 134029494, aldh3a2b; aldehyde dehydrogenase family 9 member A1: 134012841, aldh9a1b; aldehyde dehydrogenase family 7 member A1: aldh7a1.
  Links Triacylglycerol and 1,2-Diacyl-sn-glycerol. Triacylglycerol + H2O <=> 1,2-Diacyl-sn-glycerol + Fatty acid (R02250, EC 3.1.1.3). Catalysed by patatin-like phospholipase domain-containing protein 3: 134021353, pnpla3 (134037981); pancreatic lipase-related protein 1: 134022874; patatin-like phospholipase domain-containing protein 2: 134018522, pnpla2 (134021528); hepatic triacylglycerol lipase: lipca (134028494); endothelial lipase: lipg (134011931).
  1,2-Diacyl-sn-glycerol <=> Phosphatidate. Phosphatidate + H2O <=> 1,2-Diacyl-sn-glycerol + Orthophosphate (R02239, EC 3.1.3.4). Catalysed by phospholipid phosphatase: ppap2d (134010380), plpp3 (134010925), 134012022, plpp2b (134012860), 134026841, plpp1a (134033801), 134036033; phosphatidate phosphatase LPIN: lpin1a (134007948), 134035221, lpin2 (134037133), 134038770; diacylglycerol diphosphate phosphatase / phosphatidate phosphatase: plpp5 (134012290), plpp4 (134022709).
  Phosphatidylserine <=> Phosphatidylethanolamine. Phosphatidylserine <=> Phosphatidylethanolamine + CO2 (R02055, EC 4.1.1.65). Catalysed by phosphatidylserine decarboxylase: pisd (134034418).
  Phosphatidylethanolamine <=> Phosphatidate. Phosphatidylethanolamine + H2O <=> Ethanolamine + Phosphatidate (R02051, EC 3.1.4.4). Catalysed by phospholipase D1/2: pld1a (134026443), pld1b (134034651), pld2 (134039866); phospholipase D3/4: 134026934, pld3 (134029514).
  Phosphatidate <=> CDP-diacylglycerol. CTP + Phosphatidate <=> Diphosphate + CDP-diacylglycerol (R01799, EC 2.7.7.41). Catalysed by phosphatidate cytidylyltransferase: cds1 (134011796), cds2 (134012237).
  Phosphatidylcholine <=> Phosphatidate. Phosphatidylcholine + H2O <=> Phosphatidate + Choline (R01310, EC 3.1.4.4). Catalysed by phospholipase D1/2: pld1a, pld1b, pld2; phospholipase D3/4: 134026934, pld3.

The pathway described above: Biosynthesis of secondary metabolites - Osmerus eperlanus (European smelt)
KEGG pathway oep01110
Class: Pathway map
